One subsystem of AGORA 1.03 Clostridium butyricum E4 str. BoNT E BL5262, a genome-scale metabolic model of Clostridium butyricum E4 str. BoNT E BL5262: 11 reactions and 13 genes.

reaction | equation | compartment | EC | gene rule | PMID
5aizc decarboxylase | 5-amino-1-(5-phospho-D-ribosyl)imidazole-4-carboxylate + H+ => 5-amino-1-(5-phospho-D-ribosyl)imidazole + CO2 | cytosol | - | g.2662.peg.2527 | -
Adenosine Deaminase | Adenosine + H2O + H+ => Inosine + Ammonium | cytosol | 3.5.4.4 | g.2662.peg.3581 | -
Purine-Nucleoside Phosphorylase (Inosine) | Inosine + phosphate <=> Hypoxanthine + alpha-D-Ribose 1-phosphate | cytosol | 2.4.2.1, 2.4.2.15 | g.2662.peg.117 or g.2662.peg.428 or g.2662.peg.886 | -
Purine-Nucleoside Phosphorylase (Deoxyinosine) | Deoxyinosine + phosphate <=> 2-Deoxy-D-ribose 1-phosphate + Hypoxanthine | cytosol | 2.4.2.1, 2.4.2.4 | g.2662.peg.117 or g.2662.peg.428 or g.2662.peg.886 | -
Purine-Nucleoside Phosphorylase (Deoxyadenosine) | 2-deoxyadenosine + phosphate <=> 2-Deoxy-D-ribose 1-phosphate + Adenine | cytosol | 2.4.2.1 | g.2662.peg.117 or g.2662.peg.428 or g.2662.peg.886 | -
Purine-Nucleoside Phosphorylase (Deoxyguanosine) | Deoxyguanosine + phosphate <=> 2-Deoxy-D-ribose 1-phosphate + Guanine | cytosol | 2.4.2.1, 2.4.2.4 | g.2662.peg.117 or g.2662.peg.428 or g.2662.peg.886 | -
Guanine Deaminase | Guanine + H2O + H+ => Ammonium + Xanthine | cytosol | 3.5.4.3 | g.2662.peg.776 | -
xanthine phosphoribosyltransferase | 5-Phospho-alpha-D-ribose 1-diphosphate + Xanthine => Diphosphate + Xanthosine 5-phosphate | cytosol | 2.4.2.22, 2.4.2.8 | (g.2662.peg.2349 or g.2662.peg.3547) or g.2662.peg.1073 | -
Xanthine:NAD+ Oxidoreductase | H2O + NAD+ + Xanthine => H+ + NADH + Urate | cytosol | - | unknown gene and (g.2662.peg.55 or g.2662.peg.434) and g.2662.peg.296 | -
Purine-Nucleoside Phosphorylase (Guanosine) | Guanosine + phosphate <=> Guanine + alpha-D-Ribose 1-phosphate | cytosol | 2.4.2.1, 2.4.2.15 | g.2662.peg.117 or g.2662.peg.428 or g.2662.peg.886 | -
5-Nucleotidase (IMP) | H2O + IMP => Inosine + phosphate | cytosol | 3.1.3.5, 3.1.3.99 | g.2662.peg.3391 | -

Subsystem: Purine catabolism